One subsystem of AGORA 1.03 Porphyromonas somerae DSM 23386, a genome-scale metabolic model of Porphyromonas somerae DSM 23386: 11 reactions and 11 genes.

1. Phosphopentomutase, EC 5.4.2, 5.4.2.2, 5.4.2.7
   alpha-D-Ribose 1-phosphate ⇌ alpha-D-Ribose 5-phosphate  (cytosol)
   Genes: g.29662.CDS.555 or g.29662.CDS.414

2. Phosphoribosylpyrophosphate Synthetase, EC 2.7.6.1
   ATP + alpha-D-Ribose 5-phosphate ⇌ AMP + H+ + 5-Phospho-alpha-D-ribose 1-diphosphate  (cytosol)
   Genes: g.29662.CDS.287

3. Ribose-5-Phosphate Isomerase, EC 5.3.1.6
   alpha-D-Ribose 5-phosphate ⇌ D-ribulose 5-phosphate(2-)  (cytosol)
   Genes: 1122975.3.peg.1745

4. Ribulose 5-Phosphate 3-Epimerase, EC 5.1.3.1
   D-ribulose 5-phosphate(2-) ⇌ D-xylulose 5-phosphate(2-)  (cytosol)
   Genes: g.29662.CDS.957 or g.29662.CDS.1765

5. Transketolase, EC 2.2.1.1
   alpha-D-Ribose 5-phosphate + D-xylulose 5-phosphate(2-) ⇌ Glyceraldehyde 3-phosphate + Sedoheptulose 7-phosphate  (cytosol)
   Genes: 1122975.3.peg.1744

6. 2-Deoxy-D-ribose-5-phosphate acetaldehyde-lyase
   2-deoxy-D-ribose 5-phosphate(2-) ⇌ acetaldehyde + Glyceraldehyde 3-phosphate  (cytosol)
   Genes: g.29662.CDS.670

7. Transaldolase, EC 2.2.1.2
   Glyceraldehyde 3-phosphate + Sedoheptulose 7-phosphate ⇌ D-Erythrose 4-phosphate + D-Fructose 6-phosphate  (cytosol)

8. Sedoheptulose 1,7-bisphosphate D-glyceraldehyde-3-phosphate-lyase, EC 4.1.2, 4.1.2.13
   Sedoheptulose 1,7-bisphosphate ⇌ Dihydroxyacetone phosphate + D-Erythrose 4-phosphate  (cytosol)
   Genes: g.29662.CDS.1674

9. Transketolase, EC 2.2.1.1
   D-Erythrose 4-phosphate + D-xylulose 5-phosphate(2-) ⇌ D-Fructose 6-phosphate + Glyceraldehyde 3-phosphate  (cytosol)
   Genes: 1122975.3.peg.1744

10. ATPSedoheptulose 7-phosphate 1-phosphotransferase, EC 2.7.1, 2.7.1.11
   ATP + Sedoheptulose 7-phosphate → ADP + H+ + Sedoheptulose 1,7-bisphosphate  (cytosol)
   Genes: g.29662.CDS.1791 or g.29662.CDS.117

11. 2-Deoxy-D-Ribose 1-Phosphate 1, 5-Phosphomutase Ec:5.4.2.7
   2-Deoxy-D-ribose 1-phosphate ⇌ 2-deoxy-D-ribose 5-phosphate(2-)  (cytosol)
   Genes: g.29662.CDS.414

Subsystem: Pentose phosphate pathway